AGORA2 Bacillus thuringiensis serovar pulsiensis BGSC 4CC1: genome-scale metabolic model of Bacillus thuringiensis serovar pulsiensis BGSC 4CC1 (version 2.01)
AGORA2 reconstructs the metabolism of human-associated microbes: drafts from KBase/ModelSEED refined with the DEMETER pipeline (Heinken et al. 2023, PMID 36658342).

The model has 1576 reactions, 1317 metabolites and 1256 genes. Metabolites by compartment: cytosol 1143, extracellular space 174.

Subsystems (reactions, genes):
- Transport, extracellular: 198, 235
- Exchange/demand reaction: 192, 127
- Glycerophospholipid metabolism: 190, 35
- Fatty acid synthesis: 119, 26
- Cell wall biosynthesis: 81, 38
- Nucleotide interconversion: 71, 52
- Valine, leucine, and isoleucine metabolism: 42, 45
- Arginine and proline metabolism: 35, 43
- Glycolysis/gluconeogenesis: 34, 41
- Methionine and cysteine metabolism: 28, 37
- Folate metabolism: 24, 20
- Reactions with no subsystem: 24, 56
- Citric acid cycle: 22, 20
- Ubiquinone and other terpenoid-quinone biosynthesis: 21, 12
- Pyrimidine synthesis: 21, 17
- Starch and sucrose metabolism: 19, 7
- Glycine, serine, alanine, and threonine metabolism: 19, 27
- Peptide metabolism: 18, 7
- Pyruvate metabolism: 17, 27
- Histidine metabolism: 17, 20
- Pentose phosphate pathway: 17, 22
- Biotin metabolism: 15, 7
- Tryptophan metabolism: 15, 21
- Thiamine metabolism: 15, 18
- NAD metabolism: 15, 18
- Terpenoid backbone biosynthesis: 14, 11
- Aminosugar metabolism: 13, 18
- Vitamin B2 metabolism: 13, 20
- Phenylalanine metabolism: 13, 20
- Pyrimidine catabolism: 13, 13
- Butanoate metabolism: 12, 18
- Glyoxylate and dicarboxylate metabolism: 11, 15
- Vitamin B12 metabolism: 11, 8
- CoA synthesis: 11, 15
- Purine synthesis: 11, 11
- Purine catabolism: 10, 20
- Alanine and aspartate metabolism: 10, 24
- Heme synthesis: 10, 13
- Lysine metabolism: 9, 10
- Inositol phosphate metabolism: 9, 6
- Propanoate metabolism: 9, 17
- Glutamate metabolism: 9, 12
- Fatty acid oxidation: 9, 12
- Drug metabolism: 8, 9
- Tyrosine metabolism: 7, 13
- Urea cycle: 7, 9
- Sulfur metabolism: 6, 9
- Vitamin B6 metabolism: 5, 5
- Fructose and mannose metabolism: 5, 6
- Galactose metabolism: 5, 14
- Naphthalene degradation: 5, 4
- Unassigned: 5, 14
- Pentose and glucuronate interconversions: 4, 6
- Beta-alanine metabolism: 4, 3
- Nucleotide salvage pathway: 4, 5
- Tetrahydrobiopterin metabolism: 4, 4
- Cholesterol metabolism: 4, 4
- Lipopolysaccharide biosynthesis: 3, 3
- ROS detoxification: 3, 15
- Polycyclic aromatic hydrocarbon degradation: 2, 1
- Aminobenzoate degradation: 2, 3
- Glutathione metabolism: 2, 7
- Oxidative phosphorylation: 2, 5
- Nucleotide sugar metabolism: 2, 3
- tRNA Charging: 2, 2
- Ascorbate and aldarate metabolism: 2, 1
- Biosynthesis of siderophore group nonribosomal peptides: 2, 7
- Nitrogen metabolism: 2, 1
- Benzoate degradation: 1, 3
- Carbon fixation pathways in prokaryotes: 1, 1
- Phosphonate and phosphinate metabolism: 1, 1
- Heparan sulfate degradation: 1, 1
- Miscellaneous: 1, 2
- Selenoamino acid metabolism: 1, 1
- Squalene and cholesterol synthesis: 1, 1
- Aminophosphonate metabolism: 1, 1
- Lipoate metabolism: 1, 1
- Methane metabolism: 1, 1
- Plant polysaccharide degradation: 1, 1
- Zeatin biosynthesis: 1, 1
- Others: 1, 1